One subsystem of EMBL GEMs Novosphingobium barchaimii NS277, a genome-scale metabolic model of Novosphingobium barchaimii NS277: 16 reactions and 6 genes.
The model file names no subsystems; reactions are grouped by the subsystem or pathway that their identifiers have in BiGG, VMH, KEGG or MetaCyc, so a group may be only a fragment of its pathway.

1. Lysine oxygenase, EC 1.13.12.2
   L-Lysine + O2 -> CO2 + H+ + H2O + 5-Aminopentanamide  (cytosol)

2. APENTAMAH, EC 3.5.1.30
   H2O + 5-Aminopentanamide -> 5-Aminopentanoate + Ammonia  (cytosol)

3. 5-aminopentanoate:2-oxoglutarate aminotransferase, EC 2.6.1.48
   2-Oxoglutarate + 5-Aminopentanoate <-> L-Glutamate + 5-Oxopentanoate  (cytosol)

4. 2 aminoadipate transaminase, EC 2.6.1.39
   L-Glutamate + 2 Oxoadipate <-> 2-Oxoglutarate + L 2 Aminoadipate  (cytosol)

5. D Lysine2 oxoglutarate aminotransferase
   2-Oxoglutarate + D-Lysine <-> D-Glutamate + 6-Amino-2-oxohexanoate  (cytosol)

6. PPD2CSPp spontaneous cyclization reaction
   6-Amino-2-oxohexanoate <-> H2O + Delta1-Piperideine-2-carboxylate  (cytosol)

7. L PipecolateNADP 2 oxidoreductase, EC 1.5.1.21
   H+ + NADPH + Delta1-Piperideine-2-carboxylate -> NADP+ + L-Pipecolate  (cytosol)

8. L Pipecolateoxygen 1 6 oxidoreductase, EC 1.5.3.7
   O2 + L-Pipecolate -> H+ + Hydrogen peroxide + 2,3,4,5-Tetrahydropyridine-2-carboxylate  (cytosol)
   Genes: WP_058736293.1

9. AAPSAS, EC 1.2.1.31, 1.4.1.18
   H+ + H2O + 2,3,4,5-Tetrahydropyridine-2-carboxylate <-> L 2 Aminoadipate 6 semialdehyde  (cytosol)

10. L-aminoadipate-semialdehyde dehydrogenase (NADH), EC 1.2.1.31
   H2O + NAD+ + L 2 Aminoadipate 6 semialdehyde -> 2 H+ + NADH + L 2 Aminoadipate  (cytosol)

11. Glutarate-semialdehyde:NAD+ oxidoreductase, EC 1.2.1.20
   H2O + NAD+ + 5-Oxopentanoate -> 2 H+ + NADH + Glutarate  (cytosol)
   Genes: WP_058735756.1 or WP_058736280.1

12. Glutaryl-CoA synthetase, EC 6.2.1.6
   ATP + CoA + Glutarate -> ADP + Phosphate + Glutaryl-CoA  (cytosol)
   Genes: WP_058735483.1

13. Glutaryl-CoA dehydrogenase (citosol), EC 1.3.99.7
   FAD + H+ + Glutaryl-CoA -> Crotonoyl-CoA + CO2 + FADH2  (cytosol)

14. Lysine racemase, EC 5.1.1.9
   L-Lysine <-> D-Lysine  (cytosol)

15. 2 Oxoadipatelipoamde 2 oxidoreductase decarboxylating and acceptor succinylating, EC 1.2.4.2
   H+ + 2 Oxoadipate + Lipoamide -> CO2 + S-Glutaryldihydrolipoamide  (cytosol)
   Genes: WP_058735485.1

16. Glutaryl CoAdihydrolipoamide S succinyltransferase, EC 2.3.1.61
   CoA + S-Glutaryldihydrolipoamide -> Dihydrolipoamide + Glutaryl-CoA  (cytosol)
   Genes: WP_058735484.1

Genes: WP_058735483.1, WP_058735484.1, WP_058736293.1, WP_058735485.1, WP_058735756.1, WP_058736280.1

Subsystem: Lysine metabolism